AGORA2 Enterococcus faecium E1627: CoA synthesis
Organism: Enterococcus faecium E1627
9 reactions and 9 genes.

reaction | equation | compartment | EC | gene rule | PMID
acyl-carrier protein synthase | apoprotein + CoA => acyl carrier protein + H+ + adenosine 3,5-bismonophosphate(4-) | cytosol | 2.7.8.7 | OIS_RS13750 | -
2-dehydropantoate 2-reductase | 2-Dehydropantoate + H+ + NADPH => NADP+ + (R)-Pantoate | cytosol | 1.1.1.169 | 1138908.3.1143.peg | -
Pantothenate Kinase | ATP + (R)-Pantothenate => D-4-Phosphopantothenate + ADP + H+ | cytosol | 2.7.1.33 | 1138908.3.1694_7.peg | -
Phosphopantothenate-Cysteine Ligase | D-4-Phosphopantothenate + ATP + L-cysteine => N-((R)-4-Phosphopantothenoyl)-L-cysteine + AMP + H+ + Diphosphate | cytosol | 6.3.2.-, 6.3.2.5 | OIS_RS11575 or OIS_RS11580 | -
Phosphopantothenoylcysteine Decarboxylase | N-((R)-4-Phosphopantothenoyl)-L-cysteine + H+ => CO2 + Pantetheine 4-phosphate | cytosol | 4.1.1.36 | 1138908.3.1098.peg | -
Phosphopantetheine Adenylyltransferase (Ec 2.7.7.3) | ATP + H+ + Pantetheine 4-phosphate => Dephospho-CoA + Diphosphate | cytosol | - | 1138908.3.218_15.peg | -
Dephospho Coenzyme A Kinase | ATP + Dephospho-CoA => ADP + CoA + H+ | cytosol | 2.7.1.24 | 1138908.3.565_12.peg | -
ATP:Pantothenate 4-Phosphotransferase | ATP + pantetheine <=> ADP + H+ + Pantetheine 4-phosphate | cytosol | 2.7.1.33 | 1138908.3.1694_7.peg | -
(R)-4-Phosphopantothenate:L-Cysteine Ligase Ec:6.3.2.5 | D-4-Phosphopantothenate + CTP + L-cysteine => N-((R)-4-Phosphopantothenoyl)-L-cysteine + CMP + H+ + Diphosphate | cytosol | 6.3.2.5 | 1138908.3.1097.peg | -

Genes: OIS_RS13750, 1138908.3.565_12.peg, 1138908.3.1143.peg, 1138908.3.1694_7.peg, 1138908.3.1098.peg, OIS_RS11575, OIS_RS11580, 1138908.3.218_15.peg, 1138908.3.1097.peg